Histidine Metabolism in an organism or community that the file does not name
Subsystem of 123 (SBRG/bigg_models), a genome-scale metabolic model of an organism or community that the file does not name. It holds 10 reactions and 9 genes.

- alpha-D-Ribose 5-phosphate + ATP ⇌ 5-Phospho-alpha-D-ribose 1-diphosphate + H+ + AMP in the cytosol. Phosphoribosylpyrophosphate synthetase (EC 2.7.6.1), encoded by EC55989_1303.
- 5-Phospho-alpha-D-ribose 1-diphosphate + ATP → Diphosphate + 1-(5-Phosphoribosyl)-ATP in the cytosol. ATP phosphoribosyltransferase (EC 2.4.2.17), encoded by EC55989_2278.
- 1-(5-Phosphoribosyl)-ATP + H2O → 1-(5-Phosphoribosyl)-AMP + Diphosphate + H+ in the cytosol. Phosphoribosyl-ATP pyrophosphatase (EC 3.6.1.31), encoded by EC55989_2285.
- H2O + 1-(5-Phosphoribosyl)-AMP → 1-(5-Phosphoribosyl)-5-[(5-phosphoribosylamino)methylideneamino]imidazole-4-carboxamide in the cytosol. Phosphoribosyl-AMP cyclohydrolase (EC 3.5.4.19), encoded by EC55989_2285.
- 1-(5-Phosphoribosyl)-5-[(5-phosphoribosylamino)methylideneamino]imidazole-4-carboxamide ⇌ 5-[(5-phospho-1-deoxyribulos-1-ylamino)methylideneamino]-1-(5-phosphoribosyl)imidazole-4-carboxamide in the cytosol. 1-(5-phosphoribosyl)-5-[(5-phosphoribosylamino)methylideneamino)imidazole-4-carboxamide isomerase (EC 5.3.1.16), encoded by EC55989_2283.
- 5-[(5-phospho-1-deoxyribulos-1-ylamino)methylideneamino]-1-(5-phosphoribosyl)imidazole-4-carboxamide + L-Glutamine → L-Glutamate + H+ + 5-Amino-1-(5-Phospho-D-ribosyl)imidazole-4-carboxamide + D-erythro-1-(Imidazol-4-yl)glycerol 3-phosphate in the cytosol. Imidazole-glycerol-3-phosphate synthase (EC 2.4.2.-, 4.1.3.-, 4.3.2.), encoded by EC55989_2282 and EC55989_2284.
- D-erythro-1-(Imidazol-4-yl)glycerol 3-phosphate → 3-(Imidazol-4-yl)-2-oxopropyl phosphate + H2O in the cytosol. Imidazoleglycerol-phosphate dehydratase (EC 4.2.1.19), encoded by EC55989_2281.
- L-Glutamate + 3-(Imidazol-4-yl)-2-oxopropyl phosphate → L-Histidinol phosphate + 2-Oxoglutarate in the cytosol. Histidinol-phosphate transaminase (EC 2.6.1.9), encoded by EC55989_2280.
- L-Histidinol phosphate + H2O → L-Histidinol + Phosphate in the cytosol. Histidinol-phosphatase (EC 3.1.3.15), encoded by EC55989_2281.
- 2 NAD+ + L-Histidinol + H2O → 2 NADH + 3 H+ + L-Histidine in the cytosol. Histidinol dehydrogenase (EC 1.1.1.23), encoded by EC55989_2279.